Vitamin B2 metabolism in Streptococcus pneumoniae PNI0006
Subsystem of AGORA2 Streptococcus pneumoniae PNI0006, a genome-scale metabolic model of Streptococcus pneumoniae PNI0006, version 2.01. It holds 11 reactions and 9 genes.

1. 3,4-Dihydroxy-2-butanone-4-phosphate synthase (DB4PS), EC 4.1.99.12
   D-ribulose 5-phosphate(2-) => 3,4-dihydroxy-2-butanone 4-phosphate + Formate + proton  (cytosol)
   Genes: 1159088.3.207_6.peg

2. riboflavin synthase (RBFSa), EC 2.5.1.9
   4-(1-D-Ribitylamino)-5-aminouracil + 3,4-dihydroxy-2-butanone 4-phosphate => 6,7-Dimethyl-8-(1-D-ribityl)lumazine + 2 Water + hydrogenphosphate  (cytosol)
   Genes: 1159088.3.206_8.peg

3. riboflavin synthase (RBFSb), EC 2.5.1.9
   2 6,7-Dimethyl-8-(1-D-ribityl)lumazine => 4-(1-D-Ribitylamino)-5-aminouracil + Riboflavin  (cytosol)
   Genes: 1159088.3.208_10.peg

4. Riboflavin Kinase (RBFK), EC 2.7.1.26
   ATP + Riboflavin => ADP + FMN + proton  (cytosol)
   Genes: 1159088.3.1105_17_19.peg

5. FMN Adenylyltransferase (FMNAT), EC 2.7.7.2
   ATP + FMN + proton => Flavin adenine dinucleotide oxidized + Diphosphate  (cytosol)
   Genes: 1159088.3.1105_17_19.peg

6. diaminohydroxyphosphoribosylaminopryrimidine deaminase (25drapp) (DHPPDA2), EC 3.5.4.26
   2,5-Diamino-6-(ribosylamino)-4-(3H)-pyrimidinone 5-phosphate + Water + proton => 5-Amino-6-(5-phosphoribosylamino)uracil + Ammonium  (cytosol)
   Genes: 1159088.3.209_2_5.peg

7. 5-amino-6-(5-phosphoribosylamino)uracil reductase (APRAUR), EC 1.1.1.193
   5-Amino-6-(5-phosphoribosylamino)uracil + proton + Nicotinamide adenine dinucleotide phosphate - reduced => 5-Amino-6-(5-phosphoribitylamino)uracil + Nicotinamide adenine dinucleotide phosphate  (cytosol)
   Genes: 1159088.3.209_2_5.peg

8. Ferroxidase (FERO), EC 1.16.3.1
   4 Fe2+ + 4 proton + O2 => 4 Fe3+ + 2 Water  (cytosol)
   Genes: PNI0006_RS10435

9. GTP cyclohydrolase II (GTPCII), EC 3.5.4.25
   GTP + 3 Water => 2,5-Diamino-6-hydroxy-4-(5-phosphoribosylamino)-pyrimidine + Formate + 2 proton + Diphosphate  (cytosol)
   Genes: 1159088.3.207_6.peg

10. diaminohydroxyphosphoribosylaminopyrimidine deaminase (DHPPDA), EC 3.5.4.26
   2,5-Diamino-6-hydroxy-4-(5-phosphoribosylamino)-pyrimidine + Water + proton => 5-Amino-6-(5-phosphoribosylamino)uracil + Ammonium  (cytosol)
   Genes: PNI0006_RS04155 and PNI0006_RS04155

11. GTP diphosphokinase (GTPDPK), EC 2.7.6.5
   ATP + GTP => AMP + Guanosine 3-diphosphate 5-triphosphate + proton  (cytosol)
   Genes: PNI0006_RS10765 or PNI0006_RS08390

Genes: 1159088.3.209_2_5.peg, 1159088.3.207_6.peg, PNI0006_RS04155, PNI0006_RS10435, 1159088.3.1105_17_19.peg, PNI0006_RS10765, PNI0006_RS08390, 1159088.3.206_8.peg, 1159088.3.208_10.peg